Reactions with no subsystem in an organism or community that the file does not name (part 1 of 5)
Subsystem of BF_BR (itsamit/BovineGut), a genome-scale metabolic model of an organism or community that the file does not name. It holds 750 reactions and 423 genes.

1. EX_cpd08636_b
   4-5-dihydroxy-2-3-pentanedione =>  (cytosol) Closed in the default model.

2. EX_cpd15302_b
   glycogen(n-1) =>  (cytosol) Closed in the default model.

3. EX_cpd11416_b
   Biomass =>  (cytosol)

4. EX_cpd11576_b
   L-methionine R-oxide =>  (extracellular space) Closed in the default model.

5. EX_cpd04097_b
   Pb <=>  (extracellular space)

6. EX_cpd01030_b
   Salicin =>  (extracellular space) Closed in the default model.

7. EX_cpd00129_b
   L-Proline =>  (extracellular space) Closed in the default model.

8. EX_cpd00971_b
   Na+ <=>  (extracellular space)

9. EX_cpd01012_b
   Cd2+ <=>  (extracellular space)

10. EX_cpd00276_b
   GLUM =>  (extracellular space) Closed in the default model.

11. EX_cpd00082_b
   D-Fructose =>  (extracellular space) Closed in the default model.

12. EX_cpd00001_b
   H2O <=>  (extracellular space)

13. EX_cpd00058_b
   Cu2+ <=>  (extracellular space)

14. EX_cpd00067_b
   H+ <=>  (extracellular space)

15. EX_cpd00314_b
   D-Mannitol =>  (extracellular space) Closed in the default model.

16. EX_cpd00013_b
   NH3 =>  (extracellular space) Closed in the default model.

17. EX_cpd00051_b
   L-Arginine =>  (extracellular space) Closed in the default model.

18. EX_cpd00064_b
   Ornithine =>  (extracellular space) Closed in the default model.

19. EX_cpd00179_b
   Maltose =>  (extracellular space) Closed in the default model.

20. EX_cpd00100_b
   Glycerol =>  (extracellular space) Closed in the default model.

21. EX_cpd00060_b
   L-Methionine <=>  (extracellular space)

22. EX_cpd00034_b
   Zn2+ <=>  (extracellular space)

23. EX_cpd00076_b
   Sucrose =>  (extracellular space) Closed in the default model.

24. EX_cpd01171_b
   Dulcose =>  (extracellular space) Closed in the default model.

25. EX_cpd00210_b
   Taurine =>  (extracellular space) Closed in the default model.

26. EX_cpd00023_b
   L-Glutamate =>  (extracellular space) Closed in the default model.

27. EX_cpd00281_b
   GABA =>  (extracellular space) Closed in the default model.

28. EX_cpd00637_b
   D-Methionine =>  (extracellular space) Closed in the default model.

29. EX_cpd00122_b
   N-Acetyl-D-glucosamine =>  (extracellular space) Closed in the default model.

30. EX_cpd03696_b
   Ursin =>  (extracellular space) Closed in the default model.

31. EX_cpd00309_b
   XAN =>  (extracellular space) Closed in the default model.

32. EX_cpd01092_b
   Allantoin =>  (extracellular space) Closed in the default model.

33. EX_cpd00220_b
   Riboflavin <=>  (extracellular space)

34. EX_cpd01262_b
   Amylotriose =>  (extracellular space) Closed in the default model.

35. EX_cpd00588_b
   Sorbitol =>  (extracellular space) Closed in the default model.

36. EX_cpd00307_b
   Cytosine =>  (extracellular space) Closed in the default model.

37. EX_cpd00254_b
   Mg <=>  (extracellular space)

38. EX_cpd00138_b
   D-Mannose =>  (extracellular space) Closed in the default model.

39. EX_cpd00305_b
   Thiamin <=>  (extracellular space)

40. EX_cpd00065_b
   L-Tryptophan =>  (extracellular space) Closed in the default model.

41. EX_cpd10516_b
   fe3 <=>  (extracellular space)

42. EX_cpd00030_b
   Mn2+ <=>  (extracellular space)

43. EX_cpd00149_b
   Co2+ <=>  (extracellular space)

44. EX_cpd01914_b
   L-Methionine S-oxide =>  (extracellular space) Closed in the default model.

45. EX_cpd00099_b
   Cl- <=>  (extracellular space)

46. EX_cpd00531_b
   Hg2+ <=>  (extracellular space)

47. EX_cpd00027_b
   D-Glucose =>  (extracellular space) Closed in the default model.

48. EX_cpd00794_b
   TRHL =>  (extracellular space) Closed in the default model.

49. EX_cpd01329_b
   Maltohexaose =>  (extracellular space) Closed in the default model.

50. EX_cpd00069_b
   L-Tyrosine =>  (extracellular space) Closed in the default model.

51. EX_cpd00104_b
   BIOT =>  (extracellular space) Closed in the default model.

52. EX_cpd00007_b
   O2 =>  (extracellular space) Closed in the default model.

53. EX_cpd00092_b
   Uracil =>  (extracellular space) Closed in the default model.

54. EX_cpd00053_b
   L-Glutamine =>  (extracellular space) Closed in the default model.

55. EX_cpd00066_b
   L-Phenylalanine =>  (extracellular space) Closed in the default model.

56. EX_cpd00011_b
   CO2 <=>  (extracellular space)

57. EX_cpd11606_b
   Menaquinone 7 =>  (extracellular space) Closed in the default model.

58. EX_cpd03847_b
   Myristic acid =>  (extracellular space) Closed in the default model.

59. EX_cpd00516_b
   meso-2,6-Diaminopimelate =>  (extracellular space) Closed in the default model.

60. EX_cpd00393_b
   Folate <=>  (extracellular space)

61. EX_cpd00048_b
   Sulfate <=>  (extracellular space)

62. EX_cpd00028_b
   Heme <=>  (extracellular space)

63. EX_cpd01188_b
   Lanosterol <=>  (extracellular space)

64. EX_cpd00063_b
   Ca2+ <=>  (extracellular space)

65. EX_cpd00264_b
   Spermidine =>  (extracellular space) Closed in the default model.

66. EX_cpd00010_b
   CoA =>  (extracellular space) Closed in the default model.

67. EX_cpd00111_b
   Oxidized glutathione =>  (extracellular space) Closed in the default model.

68. EX_cpd00119_b
   L-Histidine =>  (extracellular space) Closed in the default model.

69. EX_cpd01080_b
   ocdca =>  (extracellular space) Closed in the default model.

70. EX_cpd00038_b
   GTP =>  (extracellular space) Closed in the default model.

71. EX_cpd00205_b
   K+ <=>  (extracellular space)

72. N-Acyl-L-aspartate amidohydrolase, EC 3.5.1.15
   H2O + N-Acyl-L-aspartate <=> L-Aspartate + Carboxylic acid  (c0br)
   Genes: fig|6666666.1104739.peg.375

73. aminopeptidase, EC 3.4.13.18
   gly-asp-L + H2O <=> Glycine + L-Aspartate  (c0br)
   Genes: fig|6666666.1104739.peg.683 or fig|6666666.1104739.peg.1383

74. Gly-Phe aminopeptidase, EC 3.4.11.2
   Gly-Phe + H2O <=> L-Phenylalanine + Glycine  (c0br)
   Genes: fig|6666666.1104739.peg.683 or fig|6666666.1104739.peg.1383

75. aminopeptidase, EC 3.4.13.18
   L-alanylglycine + H2O <=> L-Alanine + Glycine  (c0br)
   Genes: fig|6666666.1104739.peg.683 or fig|6666666.1104739.peg.1383

76. Gly-Try aminopeptidase, EC 3.4.11.2
   Gly-Tyr + H2O <=> Glycine + L-Tyrosine  (c0br)
   Genes: fig|6666666.1104739.peg.683 or fig|6666666.1104739.peg.1383

77. aminopeptidase, EC 3.4.13.18
   Gly-Gln + H2O <=> Glycine + L-Glutamine  (c0br)
   Genes: fig|6666666.1104739.peg.683 or fig|6666666.1104739.peg.1383

78. Gly-Cys aminopeptidase, EC 3.4.11.2
   Gly-Cys + H2O <=> Glycine + L-Cysteine  (c0br)
   Genes: fig|6666666.1104739.peg.683 or fig|6666666.1104739.peg.1383

79. methionyl aminopeptidase
   gly-glu-L + H2O <=> L-Glutamate + Glycine  (c0br)
   Genes: fig|6666666.1104739.peg.683 or fig|6666666.1104739.peg.1383

80. 10-Formyltetrahydrofolate:L-glutamate ligase (ADP-forming), EC 6.3.2.12, 6.3.2.17
   10-Formyltetrahydrofolate + ATP + L-Glutamate => 10-Formyl-THF-L-glutamate + ADP + Phosphate + H+  (c0br)
   Genes: (fig|6666666.1104739.peg.562) and (fig|6666666.1104739.peg.562)

81. methionyl aminopeptidase
   ala-L-glu-L + H2O <=> L-Glutamate + L-Alanine  (c0br)
   Genes: fig|6666666.1104739.peg.683 or fig|6666666.1104739.peg.1383

82. 4-Hydroxy-L-glutamate:2-oxoglutarate aminotransferase, EC 2.6.1.23
   4-Hydroxy-L-glutamate + 2-Oxoglutarate <=> 4-Hydroxy-2-oxoglutarate + L-Glutamate  (c0br)
   Genes: fig|6666666.1104739.peg.1310 or fig|6666666.1104739.peg.1002 or fig|6666666.1104739.peg.744 or fig|6666666.1104739.peg.1702 or fig|6666666.1104739.peg.739 or fig|6666666.1104739.peg.1601

83. ATP:L-glutamate 1-phosphotransferase, EC 2.7.2.13
   ATP + L-Glutamate + H+ <=> L-Glutamyl 1-phosphate + ADP  (c0br)
   Genes: fig|6666666.1104739.peg.390

84. GramNegativeBiomass auto biomass
   0.120677 L-Tyrosine + 0.00309647 Zn2+ + DNA replication + 0.0160207 dGTP + 0.154519 L-Phenylalanine + 0.0841036 CTP + 0.010648 Anteisoheptadecanoylcardiolipin (B. subtilis) + 0.135407 GTP + 0.00309647 Mn2+ + 0.200831 L-Asparagine + 0.00309647 Mg + 0.0472019 L-Tryptophan + RNA transcription + 0.00309647 Cu2+ + 0.0908319 UTP + 0.00309647 TPP + 0.375389 L-Leucine + 0.00309647 Cl- + 0.0160207 dCTP + 0.00309647 NAD + 0.00309647 Pyridoxal phosphate + 0.00309647 FAD + 0.00309647 Fe2+ + Protein biosynthesis + 0.00309647 5-Methyltetrahydrofolate + 0.352233 L-Valine + 0.427934 L-Alanine + 0.00309647 Ca2+ + 0.241799 L-Isoleucine + 0.00309647 S-Adenosyl-L-methionine + 0.00309647 Siroheme + 0.00309647 fe3 + 0.010648 Diisoheptadecanoylphosphatidylglycerol + 0.0160207 TTP + 0.010648 Diisoheptadecanoylphosphatidylethanolamine + 0.00309647 Co2+ + 0.00309647 CoA + 0.00309647 Riboflavin + 0.00309647 NADP + 0.010648 Isoheptadecanoylcardiolipin (B. subtilis) + 0.00309647 ACP + 0.0792636 L-Histidine + 0.211073 L-Threonine + 0.00309647 GSH + 0.00309647 10-Formyltetrahydrofolate + 0.00309647 K+ + 0.010648 Phosphatidylglycerol dioctadecanoyl + 0.50987 Glycine + 0.0160207 dATP + 0.200831 L-Aspartate + 0.127801 L-Methionine + 0.010648 Stearoylcardiolipin (B. subtilis) + 0.00309647 Heme + 0.010648 Dianteisoheptadecanoylphosphatidylglycerol + 0.010648 Dianteisoheptadecanoylphosphatidylethanolamine + 0.00309647 Putrescine + 0.00309647 Sulfate + 0.0761465 L-Cysteine + 0.0250106 core oligosaccharide lipid A + 0.179456 L-Serine + 0.184355 L-Proline + 40.1102 ATP + 0.00309647 Calomide + 0.0250106 Bactoprenyl diphosphate + 35.5403 H2O + 0.246697 L-Arginine + 0.219088 L-Glutamate + 0.285438 L-Lysine + 0.219088 L-Glutamine + 0.00309647 Tetrahydrofolate => Biomass + 0.00309647 Cobinamide + 0.00309647 Dimethylbenzimidazole + 40 ADP + 0.484601 PPi + 0.00309647 apo-ACP + 40 H+  (c0br)

85. methionyl aminopeptidase
   ala-L-Thr-L + H2O <=> L-Threonine + L-Alanine  (c0br)
   Genes: fig|6666666.1104739.peg.683 or fig|6666666.1104739.peg.1383

86. aminopeptidase, EC 3.4.13.18
   Ala-Gln + H2O <=> L-Alanine + L-Glutamine  (c0br)
   Genes: fig|6666666.1104739.peg.683 or fig|6666666.1104739.peg.1383

87. aminopeptidase, EC 3.4.13.18
   ala-L-asp-L + H2O <=> L-Alanine + L-Aspartate  (c0br)
   Genes: fig|6666666.1104739.peg.683 or fig|6666666.1104739.peg.1383

88. aminopeptidase, EC 3.4.13.18
   Ala-His + H2O <=> L-Alanine + L-Histidine  (c0br)
   Genes: fig|6666666.1104739.peg.683 or fig|6666666.1104739.peg.1383

89. methionyl aminopeptidase
   met-L-ala-L + H2O + H+ <=> L-Alanine + L-Methionine  (c0br)
   Genes: fig|6666666.1104739.peg.683 or fig|6666666.1104739.peg.1383

90. aminopeptidase, EC 3.4.13.18
   Gly-Met + H2O <=> Glycine + L-Methionine  (c0br)
   Genes: fig|6666666.1104739.peg.683 or fig|6666666.1104739.peg.1383

91. Gly-Leu aminopeptidase, EC 3.4.11.2
   Gly-Leu + H2O <=> Glycine + L-Leucine  (c0br)
   Genes: fig|6666666.1104739.peg.683 or fig|6666666.1104739.peg.1383

92. methionyl aminopeptidase
   gly-asn-L + H2O <=> L-Asparagine + Glycine  (c0br)
   Genes: fig|6666666.1104739.peg.683 or fig|6666666.1104739.peg.1383

93. L-Histidinol:NAD+ oxidoreductase, EC 1.1.1.23
   H2O + 2 NAD + L-Histidinol <=> 2 NADH + 3 H+ + L-Histidine  (c0br)
   Genes: fig|6666666.1104739.peg.612

94. thiazole phosphate synthesis
   ATP + L-Tyrosine + L-Cysteine + 1-deoxy-D-xylulose5-phosphate => 4-Methyl-5--2-phosphoethyl-thiazole + 4-Hydroxy-benzylalcohol + H2O + CO2 + PPi + AMP + L-Alanine + 2 H+  (c0br)
   Genes: unknown genes and (fig|6666666.1104739.peg.539) and (fig|6666666.1104739.peg.1104)

95. rxn07056, EC 3.5.1.1, 3.5.1.12, 3.5.1.19
   Amide + H2O <=> NH3 + Carboxylic acid  (c0br)
   Genes: fig|6666666.1104739.peg.368

96. FACOAL160(ISO), EC 6.2.1.3
   CoA + fa6 + ATP => AMP + fa6coa + PPi  (c0br)
   Genes: fig|6666666.1104739.peg.255 or fig|6666666.1104739.peg.196 or fig|6666666.1104739.peg.1430 or fig|6666666.1104739.peg.88 or fig|6666666.1104739.peg.260

97. citrate hydroxymutase, EC 4.2.1.3
   Citrate <=> Isocitrate  (c0br)
   Genes: unknown gene and (fig|6666666.1104739.peg.520) and unknown gene and (fig|6666666.1104739.peg.520) and unknown gene

98. DNA replication
   => DNA replication  (c0br)
   Genes: unknown genes and (fig|6666666.1104739.peg.1042) and unknown genes and (fig|6666666.1104739.peg.1027) and unknown gene and (fig|6666666.1104739.peg.1025) and (fig|6666666.1104739.peg.1654 or fig|6666666.1104739.peg.1465 or fig|6666666.1104739.peg.681) and (fig|6666666.1104739.peg.1136) and (fig|6666666.1104739.peg.163) and unknown genes and (fig|6666666.1104739.peg.1139) and unknown gene and (fig|6666666.1104739.peg.805) and (fig|6666666.1104739.peg.363) and unknown gene and (fig|6666666.1104739.peg.1140) and (fig|6666666.1104739.peg.1135) and unknown gene and (fig|6666666.1104739.peg.444 or fig|6666666.1104739.peg.614)

99. ATP:guanidinoethyyl-methyl-phosphate phosphotransferase, EC 2.7.3.7
   Guanidinoethyl methyl phosphate + ATP <=> N'-Phosphoguanidinoethyl methyl phosphate + ADP + H+  (c0br)
   Genes: fig|6666666.1104739.peg.1054

100. Lysophospholipase L1 (2-acylglycerophosphoethanolamine, n-C16:1) (periplasm), EC 3.1.1.5
   1-Acyl-sn-glycero-3-phosphoethanolamine hexadec-9-enoyl + H2O <=> Glycerophosphoethanolamine + hexadecenoate + H+  (c0br)
   Genes: fig|6666666.1104739.peg.1177

101. Lysophospholipase L2 (2-acylglycerophosphoethanolamine, n-C12:0), EC 3.1.1.5
   2-Acyl-sn-glycero-3-phosphoethanolamine dodecanoyl + H2O <=> H+ + Glycerophosphoethanolamine + ddca  (c0br)
   Genes: fig|6666666.1104739.peg.1177

102. Lysophospholipase L1 (2-acylglycerophosphoethanolamine, n-C18:1) (periplasm), EC 3.1.1.5
   L-2-Lysophosphatidylethanolamine + H2O <=> H+ + Glycerophosphoethanolamine + octadecenoate  (c0br)
   Genes: fig|6666666.1104739.peg.1177

103. Lysophospholipase L2 (2-acylglycerophosphoethanolamine, n-C16:0), EC 3.1.1.5
   2-Acyl-sn-glycero-3-phosphoethanolamine (n-C16:0) + H2O <=> Palmitate + H+ + Glycerophosphoethanolamine  (c0br)
   Genes: fig|6666666.1104739.peg.1177

104. Lysophospholipase L1 (2-acylglycerophosphotidate, n-C16:0) (periplasm), EC 3.1.1.5
   1-hexadecanoyl-sn-glycerol 3-phosphate + H2O <=> 2 H+ + Glycerol-3-phosphate + Palmitate  (c0br)
   Genes: fig|6666666.1104739.peg.1177

105. isopentadecanoyl-CDPdiacylglycerol:sn-glycerol-3-phosphate 3-phosphatidyltransferase, EC 2.7.8.5
   Glycerol-3-phosphate + CDP-1,2-diisopentadecanoylglycerol <=> Diisopentadecanoylphosphatidylglycerophosphate + CMP  (c0br)
   Genes: fig|6666666.1104739.peg.502

106. Lysophospholipase L2 (2-acylglycerophosphotidate, n-C12:0), EC 3.1.1.5
   2-dodecanoyl-sn-glycerol 3-phosphate + H2O <=> ddca + 2 H+ + Glycerol-3-phosphate  (c0br)
   Genes: fig|6666666.1104739.peg.1177

107. Lysophospholipase L1 (2-acylglycerophosphotidate, n-C12:0) (periplasm), EC 3.1.1.5
   1-dodecanoyl-sn-glycerol 3-phosphate + H2O <=> H+ + Glycerol-3-phosphate + ddca  (c0br)
   Genes: fig|6666666.1104739.peg.1177

108. Lysophospholipase L2 (2-acylglycerophosphotidate, n-C18:1), EC 3.1.1.5
   2-octadec-11-enoyl-sn-glycerol 3-phosphate + H2O <=> octadecenoate + 2 H+ + Glycerol-3-phosphate  (c0br)
   Genes: fig|6666666.1104739.peg.1177

109. Glycerophosphodiester phosphodiesterase (Glycerophosphoglycerol), EC 3.1.4.46
   Glycerophosphoglycerol + H2O <=> Glycerol + H+ + Glycerol-3-phosphate  (c0br)
   Genes: fig|6666666.1104739.peg.1058

110. Lysophospholipase L1 (2-acylglycerophosphotidate, n-C18:1) (periplasm), EC 3.1.1.5
   1-octadec-11-enoyl-sn-glycerol 3-phosphate + H2O <=> 2 H+ + Glycerol-3-phosphate + octadecenoate  (c0br)
   Genes: fig|6666666.1104739.peg.1177

111. anteisopentadecanoyl-CDPdiacylglycerol:sn-glycerol-3-phosphate 3-phosphatidyltransferase, EC 2.7.8.5
   CDP-1,2-dianteisopentadecanoylglycerol + Glycerol-3-phosphate <=> Dianteisopentadecanoylphosphatidylglycerophosphate + CMP  (c0br)
   Genes: fig|6666666.1104739.peg.502

112. Phosphatidylglycerol synthase (n-C16:0), EC 2.7.8.5
   CDP-1,2-dihexadecanoylglycerol + Glycerol-3-phosphate <=> Phosphatidylglycerophosphate dihexadecanoyl + CMP  (c0br)
   Genes: fig|6666666.1104739.peg.502

113. Phosphatidylglycerol synthase (n-C18:1), EC 2.7.8.5
   CDP-1,2-dioctadec-11-enoylglycerol + Glycerol-3-phosphate <=> Phosphatidylglycerophosphate dioctadec-11-enoyl + CMP  (c0br)
   Genes: fig|6666666.1104739.peg.502

114. Lysophospholipase L2 (2-acylglycerophosphotidate, n-C18:0), EC 3.1.1.5
   2-octadecanoyl-sn-glycerol 3-phosphate + H2O <=> ocdca + 2 H+ + Glycerol-3-phosphate  (c0br)
   Genes: fig|6666666.1104739.peg.1177

115. Lysophospholipase L1 (2-acylglycerophosphotidate, n-C18:0) (periplasm), EC 3.1.1.5
   1-octadecanoyl-sn-glycerol 3-phosphate + H2O <=> H+ + Glycerol-3-phosphate + ocdca  (c0br)
   Genes: fig|6666666.1104739.peg.1177

116. isohexadecanoyl-CDPdiacylglycerol:sn-glycerol-3-phosphate 3-phosphatidyltransferase, EC 2.7.8.5
   Glycerol-3-phosphate + CDP-1,2-diisohexadecanoylglycerol <=> Diisohexadecanoylphosphatidylglycerophosphate + CMP  (c0br)
   Genes: fig|6666666.1104739.peg.502

117. Lysophospholipase L2 (2-acylglycerophosphotidate, n-C16:1), EC 3.1.1.5
   2-hexadec-9-enoyl-sn-glycerol 3-phosphate + H2O <=> 2 H+ + Glycerol-3-phosphate + hexadecenoate  (c0br)
   Genes: fig|6666666.1104739.peg.1177

118. Phosphatidylglycerol synthase (n-C18:0), EC 2.7.8.5
   Glycerol-3-phosphate + CDP-1,2-dioctadecanoylglycerol <=> Phosphatidylglycerophosphate dioctadecanoyl + CMP  (c0br)
   Genes: fig|6666666.1104739.peg.502

119. Lysophospholipase L2 (2-acylglycerophosphotidate, n-C16:0), EC 3.1.1.5
   2-hexadecanoyl-sn-glycerol 3-phosphate + H2O <=> 2 H+ + Glycerol-3-phosphate + Palmitate  (c0br)
   Genes: fig|6666666.1104739.peg.1177

120. Phosphatidylglycerol synthase (n-C14:1), EC 2.7.8.5
   Glycerol-3-phosphate + CDP-1,2-ditetradec-7-enoylglycerol <=> Phosphatidylglycerophosphate ditetradec-7-enoyl + CMP  (c0br)
   Genes: fig|6666666.1104739.peg.502

121. Lysophospholipase L2 (2-acylglycerophosphotidate, n-C14:0), EC 3.1.1.5
   2-tetradecanoyl-sn-glycerol 3-phosphate + H2O <=> 2 H+ + Glycerol-3-phosphate + Myristic acid  (c0br)
   Genes: fig|6666666.1104739.peg.1177

122. anteisoheptadecanoyl-CDPdiacylglycerol:sn-glycerol-3-phosphate 3-phosphatidyltransferase, EC 2.7.8.5
   Glycerol-3-phosphate + CDP-1,2-dianteisoheptadecanoylglycerol <=> Dianteisoheptadecanoylphosphatidylglycerophosphate + CMP  (c0br)
   Genes: fig|6666666.1104739.peg.502

123. anteisoheptadecanoyl-Phosphatidylglycerophosphate phosphohydrolase, EC 3.1.3.27
   Dianteisoheptadecanoylphosphatidylglycerophosphate + H2O => Dianteisoheptadecanoylphosphatidylglycerol + H+ + Phosphate  (c0br)
   Genes: unknown gene

124. anteisoheptadecanoyl-cardiolipin synthase
   2 Dianteisoheptadecanoylphosphatidylglycerol => Anteisoheptadecanoylcardiolipin (B. subtilis) + Glycerol  (c0br)
   Genes: unknown gene

125. Phosphatidylglycerol synthase (n-C14:0), EC 2.7.8.5
   CDP-1,2-ditetradecanoylglycerol + Glycerol-3-phosphate <=> Phosphatidylglycerophosphate ditetradecanoyl + CMP  (c0br)
   Genes: fig|6666666.1104739.peg.502

126. isoheptadecanoyl-CDPdiacylglycerol:sn-glycerol-3-phosphate 3-phosphatidyltransferase, EC 2.7.8.5
   CDP-1,2-diisoheptadecanoylglycerol + Glycerol-3-phosphate <=> Diisoheptadecanoylphosphatidylglycerophosphate + CMP  (c0br)
   Genes: fig|6666666.1104739.peg.502

127. isoheptadecanoyl-Phosphatidylglycerophosphate phosphohydrolase, EC 3.1.3.27
   H2O + Diisoheptadecanoylphosphatidylglycerophosphate => Diisoheptadecanoylphosphatidylglycerol + Phosphate + H+  (c0br)
   Genes: unknown gene

128. isoheptadecanoyl-cardiolipin synthase
   2 Diisoheptadecanoylphosphatidylglycerol => Isoheptadecanoylcardiolipin (B. subtilis) + Glycerol  (c0br)
   Genes: unknown gene

129. Lysophospholipase L1 (2-acylglycerophosphotidate, n-C16:1) (periplasm), EC 3.1.1.5
   1-hexadec-9-enoyl-sn-glycerol 3-phosphate + H2O <=> 2 H+ + Glycerol-3-phosphate + hexadecenoate  (c0br)
   Genes: fig|6666666.1104739.peg.1177

130. isotetradecanoyl-CDPdiacylglycerol:sn-glycerol-3-phosphate 3-phosphatidyltransferase, EC 2.7.8.5
   Glycerol-3-phosphate + CDP-1,2-diisotetradecanoylglycerol <=> Diisotetradecanoylphosphatidylglycerophosphate + CMP  (c0br)
   Genes: fig|6666666.1104739.peg.502

131. Lysophospholipase L1 (2-acylglycerophosphotidate, n-C14:0) (periplasm), EC 3.1.1.5
   1-tetradecanoyl-sn-glycerol 3-phosphate + H2O <=> H+ + Glycerol-3-phosphate + Myristic acid  (c0br)
   Genes: fig|6666666.1104739.peg.1177

132. Phosphatidylglycerol synthase (n-C12:0), EC 2.7.8.5
   Glycerol-3-phosphate + CDP-1,2-didodecanoylglycerol <=> Phosphatidylglycerophosphate didodecanoyl + CMP  (c0br)
   Genes: fig|6666666.1104739.peg.502

133. Phosphatidylglycerol synthase (n-C16:1), EC 2.7.8.5
   Glycerol-3-phosphate + CDP-1,2-dihexadec-9-enoylglycerol <=> Phosphatidylglycerophosphate dihexadec-9-enoyl + CMP  (c0br)
   Genes: fig|6666666.1104739.peg.502

134. anteisoheptadecanoyl-glycerol-3-phosphate O-acyltransferase, EC 2.3.1.15
   Glycerol-3-phosphate + fa12coa => 1-anteisoheptadecanoyl-sn-glycerol 3-phosphate + CoA  (c0br)
   Genes: unknown gene

135. anteisoheptadecanoyl-1-acylglycerol-3-phosphate O-acyltransferase, EC 2.3.1.51
   fa12coa + 1-anteisoheptadecanoyl-sn-glycerol 3-phosphate => H+ + CoA + 1,2-dianteisoheptadecanoyl-sn-glycerol 3-phosphate  (c0br)
   Genes: unknown gene

136. anteisoheptadecanoyl-phosphatidate cytidylyltransferase, EC 2.7.7.41
   1,2-dianteisoheptadecanoyl-sn-glycerol 3-phosphate + CTP <=> CDP-1,2-dianteisoheptadecanoylglycerol + PPi + H+  (c0br)
   Genes: fig|6666666.1104739.peg.266

137. anteisoheptadecanoyl-CDPdiacylglycerol-serine O-phosphatidyltransferase, EC 2.7.8.8
   L-Serine + CDP-1,2-dianteisoheptadecanoylglycerol => 2 H+ + Dianteisoheptadecanoylphosphatidylserine + CMP  (c0br)
   Genes: unknown gene

138. anteisoheptadecanoyl-phosphatidylserine decarboxylase, EC 4.1.1.65
   Dianteisoheptadecanoylphosphatidylserine + 2 H+ => Dianteisoheptadecanoylphosphatidylethanolamine + CO2  (c0br)
   Genes: unknown gene

139. isoheptadecanoyl-glycerol-3-phosphate O-acyltransferase, EC 2.3.1.15
   Glycerol-3-phosphate + fa11coa => 1-isoheptadecanoyl-sn-glycerol 3-phosphate + CoA  (c0br)
   Genes: unknown gene

140. isoheptadecanoyl-1-acylglycerol-3-phosphate O-acyltransferase, EC 2.3.1.51
   fa11coa + 1-isoheptadecanoyl-sn-glycerol 3-phosphate => H+ + CoA + 1,2-diisoheptadecanoyl-sn-glycerol 3-phosphate  (c0br)
   Genes: unknown gene

141. isoheptadecanoyl-phosphatidate cytidylyltransferase, EC 2.7.7.41
   1,2-diisoheptadecanoyl-sn-glycerol 3-phosphate + CTP <=> PPi + H+ + CDP-1,2-diisoheptadecanoylglycerol  (c0br)
   Genes: fig|6666666.1104739.peg.266

142. isoheptadecanoyl-CDPdiacylglycerol-serine O-phosphatidyltransferase, EC 2.7.8.8
   L-Serine + CDP-1,2-diisoheptadecanoylglycerol => Diisoheptadecanoylphosphatidylserine + CMP + 2 H+  (c0br)
   Genes: unknown gene

143. isoheptadecanoyl-phosphatidylserine decarboxylase, EC 4.1.1.65
   Diisoheptadecanoylphosphatidylserine + 2 H+ => Diisoheptadecanoylphosphatidylethanolamine + CO2  (c0br)
   Genes: unknown gene

144. Lysophospholipase L2 (2-acylglycerophosphoethanolamine, n-C14:0), EC 3.1.1.5
   2-Acyl-sn-glycero-3-phosphoethanolamine tetradecanoyl + H2O <=> Myristic acid + H+ + Glycerophosphoethanolamine  (c0br)
   Genes: fig|6666666.1104739.peg.1177

145. Lysophospholipase L2 (2-acylglycerophosphoethanolamine, n-C18:1), EC 3.1.1.5
   2-Acyl-sn-glycero-3-phosphoethanolamine octadec-11-enoyl + H2O <=> H+ + Glycerophosphoethanolamine + octadecenoate  (c0br)
   Genes: fig|6666666.1104739.peg.1177

146. Lysophospholipase L2 (2-acylglycerophosphoethanolamine, n-C18:0), EC 3.1.1.5
   2-Acyl-sn-glycero-3-phosphoethanolamine (n-C18:0) + H2O <=> H+ + Glycerophosphoethanolamine + ocdca  (c0br)
   Genes: fig|6666666.1104739.peg.1177

147. Lysophospholipase L1 (2-acylglycerophosphoethanolamine, n-C14:0) (periplasm), EC 3.1.1.5
   1-Acyl-sn-glycero-3-phosphoethanolamine tetradecanoyl + H2O <=> H+ + Glycerophosphoethanolamine + Myristic acid  (c0br)
   Genes: fig|6666666.1104739.peg.1177

148. Lysophospholipase L1 (2-acylglycerophosphoethanolamine, n-C12:0) (periplasm), EC 3.1.1.5
   1-Acyl-sn-glycero-3-phosphoethanolamine dodecanoyl + H2O <=> H+ + Glycerophosphoethanolamine + ddca  (c0br)
   Genes: fig|6666666.1104739.peg.1177

149. Lysophospholipase L1 (2-acylglycerophosphoethanolamine, n-C16:0) (periplasm), EC 3.1.1.5
   1-Acyl-sn-glycero-3-phosphoethanolamine hexadecanoyl + H2O <=> H+ + Palmitate + Glycerophosphoethanolamine  (c0br)
   Genes: fig|6666666.1104739.peg.1177

150. Lysophospholipase L1 (2-acylglycerophosphoglycerol, n-C16:0) (periplasm), EC 3.1.1.5
   1-Acyl-sn-glycero-3-phosphoglycerol hexadecanoyl + H2O <=> H+ + Palmitate + Glycerophosphoglycerol  (c0br)
   Genes: fig|6666666.1104739.peg.1177

151. Lysophospholipase L2 (2-acylglycerophosphoglycerol, n-C16:0), EC 3.1.1.5
   2-Acyl-sn-glycero-3-phosphoglycerol hexadecanoyl + H2O <=> H+ + Palmitate + Glycerophosphoglycerol  (c0br)
   Genes: fig|6666666.1104739.peg.1177

152. Lysophospholipase L1 (2-acylglycerophosphoglycerol, n-C16:1) (periplasm), EC 3.1.1.5
   1-Acyl-sn-glycero-3-phosphoglycerol hexadec-9-enoyl + H2O <=> H+ + Glycerophosphoglycerol + hexadecenoate  (c0br)
   Genes: fig|6666666.1104739.peg.1177

153. Lysophospholipase L2 (2-acylglycerophosphoglycerol, n-C12:0), EC 3.1.1.5
   2-Acyl-sn-glycero-3-phosphoglycerol dodecanoyl + H2O <=> H+ + ddca + Glycerophosphoglycerol  (c0br)
   Genes: fig|6666666.1104739.peg.1177

154. Lysophospholipase L1 (2-acylglycerophosphoglycerol, n-C12:0) (periplasm), EC 3.1.1.5
   1-Acyl-sn-glycero-3-phosphoglycerol dodecanoyl + H2O <=> H+ + ddca + Glycerophosphoglycerol  (c0br)
   Genes: fig|6666666.1104739.peg.1177

155. Lysophospholipase L1 (2-acylglycerophosphoglycerol, n-C18:0) (periplasm), EC 3.1.1.5
   1-Acyl-sn-glycero-3-phosphoglycerol octadecanoyl + H2O <=> H+ + ocdca + Glycerophosphoglycerol  (c0br)
   Genes: fig|6666666.1104739.peg.1177

156. Lysophospholipase L2 (2-acylglycerophosphoglycerol, n-C18:0), EC 3.1.1.5
   2-Acyl-sn-glycero-3-phosphoglycerol octadecanoyl + H2O <=> H+ + ocdca + Glycerophosphoglycerol  (c0br)
   Genes: fig|6666666.1104739.peg.1177

157. Phospholipase A2 (phosphatidylglycerol, n-C18:0) (periplasm), EC 3.1.1.4
   1-Acyl-sn-glycero-3-phosphoglycerol octadecanoyl + ocdca + H+ => Phosphatidylglycerol dioctadecanoyl + H2O  (c0br)
   Genes: unknown gene

158. stearoyl-cardiolipin synthase
   2 Phosphatidylglycerol dioctadecanoyl => Stearoylcardiolipin (B. subtilis) + Glycerol  (c0br)
   Genes: unknown gene

159. Phospholipase A1 (phosphatidylethanolamine, n-C18:0) (periplasm), EC 3.1.1.32
   H+ + ocdca + 2-Acyl-sn-glycero-3-phosphoethanolamine (n-C18:0) => phosphatidylethanolamine dioctadecanoyl + H2O  (c0br)
   Genes: unknown gene

160. Lysophospholipase L1 (2-acylglycerophosphoglycerol, n-C14:1) (periplasm), EC 3.1.1.5
   1-Acyl-sn-glycero-3-phosphoglycerol tetradec-7-enoyl + H2O <=> H+ + Glycerophosphoglycerol + tetradecenoate  (c0br)
   Genes: fig|6666666.1104739.peg.1177

161. Lysophospholipase L2 (2-acylglycerophosphoglycerol, n-C14:0), EC 3.1.1.5
   2-Acyl-sn-glycero-3-phosphoglycerol tetradecanoyl + H2O <=> H+ + Glycerophosphoglycerol + Myristic acid  (c0br)
   Genes: fig|6666666.1104739.peg.1177

162. Lysophospholipase L2 (2-acylglycerophosphoglycerol, n-C18:1), EC 3.1.1.5
   2-Acyl-sn-glycero-3-phosphoglycerol octadec-11-enoyl + H2O <=> H+ + Glycerophosphoglycerol + octadecenoate  (c0br)
   Genes: fig|6666666.1104739.peg.1177

163. Lysophospholipase L1 (2-acylglycerophosphoglycerol, n-C14:0) (periplasm), EC 3.1.1.5
   1-Acyl-sn-glycero-3-phosphoglycerol tetradecanoyl + H2O <=> H+ + Glycerophosphoglycerol + Myristic acid  (c0br)
   Genes: fig|6666666.1104739.peg.1177

164. Lysophospholipase L1 (2-acylglycerophosphoglycerol, n-C18:1) (periplasm), EC 3.1.1.5
   1-Acyl-sn-glycero-3-phosphoglycerol octadec-11-enoyl + H2O <=> H+ + Glycerophosphoglycerol + octadecenoate  (c0br)
   Genes: fig|6666666.1104739.peg.1177

165. Lysophospholipase L2 (2-acylglycerophosphoglycerol, n-C16:1), EC 3.1.1.5
   2-Acyl-sn-glycero-3-phosphoglycerol hexadec-9-enoyl + H2O <=> H+ + Glycerophosphoglycerol + hexadecenoate  (c0br)
   Genes: fig|6666666.1104739.peg.1177

166. fatty-acid--CoA ligase (hexadecenoate), peroxisomal
   ATP + CoA + hexadecenoate => Hexadecenoyl-CoA + PPi + AMP  (c0br)
   Genes: fig|6666666.1104739.peg.88 or fig|6666666.1104739.peg.260 or fig|6666666.1104739.peg.1430 or fig|6666666.1104739.peg.196 or fig|6666666.1104739.peg.255

167. Lysophospholipase L2 (2-acylglycerophosphoethanolamine, n-C16:1), EC 3.1.1.5
   2-Acyl-sn-glycero-3-phosphoethanolamine hexadec-9-enoyl + H2O <=> H+ + Glycerophosphoethanolamine + hexadecenoate  (c0br)
   Genes: fig|6666666.1104739.peg.1177

168. Lysophospholipase L1 (2-acylglycerophosphoethanolamine, n-C14:1) (periplasm), EC 3.1.1.5
   1-Acyl-sn-glycero-3-phosphoethanolamine tetradec-7-enoyl + H2O <=> H+ + Glycerophosphoethanolamine + tetradecenoate  (c0br)
   Genes: fig|6666666.1104739.peg.1177

169. fatty-acid--CoA ligase (octadecenoate)
   ATP + CoA + octadecenoate => Octadecenoyl-CoA + PPi + AMP  (c0br)
   Genes: fig|6666666.1104739.peg.255 or fig|6666666.1104739.peg.196 or fig|6666666.1104739.peg.260 or fig|6666666.1104739.peg.88 or fig|6666666.1104739.peg.1430

170. succinate dehyrdogenase
   FADH2 + Ubiquinone-8 => FAD + Ubiquinol-8 + H+  (c0br)
   Genes: (fig|6666666.1104739.peg.4) and (fig|6666666.1104739.peg.5)

171. isohexadecanoyl-phosphatidate cytidylyltransferase, EC 2.7.7.41
   1,2-diisohexadecanoyl-sn-glycerol 3-phosphate + CTP <=> CDP-1,2-diisohexadecanoylglycerol + PPi + H+  (c0br)
   Genes: fig|6666666.1104739.peg.266

172. Lactose galactohydrolase, EC 3.2.1.108, 3.2.1.23
   LACT + H2O <=> D-Glucose + Galactose  (c0br)
   Genes: fig|6666666.1104739.peg.1930 or fig|6666666.1104739.peg.1735 or fig|6666666.1104739.peg.1291 or fig|6666666.1104739.peg.1436 or fig|6666666.1104739.peg.1291 or fig|6666666.1104739.peg.1735 or fig|6666666.1104739.peg.1436 or fig|6666666.1104739.peg.1930

173. Maltodextrin glucosidase (maltopentaose)
   Maltopentaose + H2O <=> Maltotetraose + D-Glucose  (c0br)
   Genes: fig|6666666.1104739.peg.1279

174. Maltodextrin glucosidase (maltohexaose)
   H2O + Maltohexaose <=> D-Glucose + Maltopentaose  (c0br)
   Genes: fig|6666666.1104739.peg.1279

175. Maltodextrin glucosidase (maltotetraose)
   H2O + Maltotetraose <=> D-Glucose + Amylotriose  (c0br)
   Genes: fig|6666666.1104739.peg.1279

176. D glucose aldose ketose isomerase, EC 5.3.1.5
   D-Glucose <=> D-Fructose  (c0br)
   Genes: fig|6666666.1104739.peg.1931

177. ATP:D-fructose 6-phosphotransferase, EC 2.7.1.1, 2.7.1.4
   D-Fructose + ATP <=> ADP + H+ + D-fructose-6-phosphate  (c0br)
   Genes: fig|6666666.1104739.peg.570

178. ADP:D-fructose-6-phosphate 1-phosphotransferase, EC 2.7.1.146
   ADP + D-fructose-6-phosphate <=> AMP + 2 H+ + D-fructose-1,6-bisphosphate  (c0br)
   Genes: fig|6666666.1104739.peg.1462

179. D glucose 6 phosphate aldose ketose isomerase, EC 5.3.1.9
   D-glucose-6-phosphate <=> D-fructose-6-phosphate  (c0br)
   Genes: fig|6666666.1104739.peg.1931

180. Maltodextrin glucosidase (maltoheptaose)
   Maltoheptaose + H2O <=> D-Glucose + Maltohexaose  (c0br)
   Genes: fig|6666666.1104739.peg.1279

181. beta-glucosidase (methyl-alpha-D-glucoside), EC 3.2.1.21
   alpha-Methyl-D-glucoside + H2O <=> Methanol + D-Glucose  (c0br)
   Genes: fig|6666666.1104739.peg.1113 or fig|6666666.1104739.peg.1313 or fig|6666666.1104739.peg.1312 or fig|6666666.1104739.peg.1251 or fig|6666666.1104739.peg.1311

182. beta-glucosidase, EC 3.2.1.21
   beta-Methylglucoside + H2O <=> D-Glucose + Methanol  (c0br)
   Genes: fig|6666666.1104739.peg.1113 or fig|6666666.1104739.peg.1313 or fig|6666666.1104739.peg.1311 or fig|6666666.1104739.peg.1251 or fig|6666666.1104739.peg.1312